KBase model GCF_000400935.1: Amino sugar and nucleotide sugar metabolism
Organism: Spiroplasma chrysopicola DF-1
5 reactions and 2 genes.
The model file names no subsystems; reactions are grouped by the subsystem or pathway that their identifiers have in BiGG, VMH, KEGG or MetaCyc, so a group may be only a fragment of its pathway.

1. N-Acetyl-D-glucosamine-6-phosphate amidohydrolase (rxn01484_c0), EC 3.5.1.25
   H2O + N-Acetyl-D-glucosamine 6-phosphate <-> Acetate + D-Glucosamine phosphate  (cytosol)
   Genes: SCHRY_RS03180

2. D-glucosamine-6-phosphate aminohydrolase (ketol isomerizing) (rxn00552_c0), EC 3.5.99.6
   H2O + D-Glucosamine phosphate <-> NH3 + D-fructose-6-phosphate  (cytosol)
   Genes: SCHRY_RS03850

3. Phosphoenolpyruvate:UDP-N-acetyl-D-glucosamine 1-carboxyvinyl-transferase (rxn00461_c0), EC 2.5.1.7
   UDP-N-acetylglucosamine + Phosphoenolpyruvate -> Phosphate + UDP-N-acetylglucosamine enolpyruvate  (cytosol)

4. UDP-N-acetylmuramate:NADP+ oxidoreductase (rxn02285_c0), EC 1.1.1.158, 1.3.1.98
   NADPH + H+ + UDP-N-acetylglucosamine enolpyruvate -> NADP + UDP-MurNAc  (cytosol)

5. ATP:N-acetyl-D-glucosamine 6-phosphotransferase (rxn00892_c0), EC 2.7.1.59
   ADP + H+ + N-Acetyl-D-glucosamine 6-phosphate -> ATP + N-Acetyl-D-glucosamine  (cytosol)